One subsystem of AGORA2 Escherichia coli DEC10A, a genome-scale metabolic model of Escherichia coli DEC10A, version 2.01: 11 reactions and 24 genes.

reaction | equation | compartment | EC | gene rule | PMID
Alanyl Aminopeptidase (Cys-Gly) | L-cysteinylglycine + Water -> L-cysteine + Glycine | cytosol | 3.4.11.1, 3.4.11.2, 3.4.11.23, 3.4.13.-, 3.4.13.18 | (WP_001018204.1 or BD17_RS01540) or BD17_RS27150 or BD17_RS16225 or BD17_RS05850 or BD17_RS01895 or BD17_RS05310 or (WP_000133582.1 or BD17_RS16910) or (BD17_RS00210 or BD17_RS05310) | -
Gamma-Glutamylcysteine Synthetase | ATP + L-cysteine + L-glutamate -> ADP + gamma-L-Glutamyl-L-cysteine + proton + hydrogenphosphate | cytosol | 6.3.2.2 | WP_001130616.1 or WP_000611802.1 or BD17_RS17880 | -
Glutathione Synthetase | ATP + gamma-L-Glutamyl-L-cysteine + Glycine -> ADP + Reduced glutathione + proton + hydrogenphosphate | cytosol | 6.3.2.3 | WP_000593273.1 or BD17_RS19415 | -
Glutathione: 15-HPETE oxidoreductase | 15(S)-HPETE(1-) + 2 Reduced glutathione <-> Oxidized glutathione + Water + (15S)-15-Hydroxy-5,8,11-cis-13-trans-eicosatetraenoate | cytosol | - | WP_001154187.1 or BD17_RS11680 | -
glutathione disulfide reductase | 2 Reduced glutathione + Nicotinamide adenine dinucleotide phosphate <-> Oxidized glutathione + proton + Nicotinamide adenine dinucleotide phosphate - reduced | cytosol | 1.8.1.7 | WP_000160808.1 or BD17_RS22740 | -
Glutathione Peroxidase | 2 Reduced glutathione + Hydrogen peroxide -> Oxidized glutathione + 2 Water | cytosol | 1.11.1.9 | (BD17_RS11680 or WP_001154187.1) or (BD17_RS11680 or WP_001154187.1) | -
5-Oxoproline Amidohydrolase (ATP-Hydrolysing) (Ir) | 5-oxoprolinate + ATP + 2 Water -> ADP + L-glutamate + proton + hydrogenphosphate | cytosol | 3.5.2.9 | BD17_RS19360 or WP_001334702.1 | -
(5-Glutamyl)-peptide:amino-acid 5-glutamyltransferase | L-3-Cyanoalanine + L-glutamate + proton <-> gamma-Glutamyl-beta-cyanoalanine + Water | cytosol | 2.3.2.2 | BD17_RS22130 or WP_000595084.1 | -
(5-Glutamyl)-peptide:amino-acid 5-glutamyltransferase | L-3-Cyanoalanine + L-glutamate + 2 proton -> gamma-Glutamyl-3-aminopropiononitrile + Carbon dioxide + Water | cytosol | 2.3.2.2 | BD17_RS22130 or WP_000595084.1 | -
Gamma-glutamyltransferase | L-cysteinylglycine + L-glutamate -> Reduced glutathione + Water | cytosol | 2.3.2.2 | WP_000595084.1 or BD17_RS22130 | -
trypanothione:hydroperoxide oxidoreductase | N1,N8-Bis(glutathionyl)spermidine + Hydroperoxide <-> Water + ROH + Trypanothione disulfide | cytosol | - | WP_001068682.1 | -

Subsystem: Glutathione metabolism